A KEGG organism pathway
Organism: Streptomyces poriferorum (Prokaryotes > Bacteria > Actinomycetota > Streptomyces) (part 1 of 3)
Genes are placed on KEGG's reference pathway by orthology. The organism may not use every step.

[Reaction sequence 1]
Step 1: L-Glutamate <=> L-Glutamyl-tRNA(Glu). tRNA(Glu) + L-Glutamate + ATP <=> L-Glutamyl-tRNA(Glu) + Diphosphate + AMP (R05578, EC 6.1.1.17). Catalysed by glutamyl-tRNA synthetase: gltX (P8A21_28715).
Step 2: L-Glutamyl-tRNA(Glu) <=> (S)-4-Amino-5-oxopentanoate. L-Glutamyl-tRNA(Glu) + NADPH + H+ <=> (S)-4-Amino-5-oxopentanoate + tRNA(Glu) + NADP+ (R04109, EC 1.2.1.70). Catalysed by glutamyl-tRNA reductase: P8A21_17385.
Step 3: (S)-4-Amino-5-oxopentanoate <=> 5-Aminolevulinate. 5-Aminolevulinate <=> (S)-4-Amino-5-oxopentanoate (R02272, EC 5.4.3.8). Catalysed by glutamate-1-semialdehyde 2,1-aminomutase: P8A21_06235, hemL (P8A21_16975).
Step 4: 5-Aminolevulinate <=> Porphobilinogen. 2 5-Aminolevulinate <=> Porphobilinogen + 2 H2O (R00036, EC 4.2.1.24). Catalysed by porphobilinogen synthase: hemB (P8A21_17370).
Step 5: Porphobilinogen <=> Hydroxymethylbilane. 4 Porphobilinogen + H2O <=> Hydroxymethylbilane + 4 Ammonia (R00084, EC 2.5.1.61). Catalysed by hydroxymethylbilane synthase: hemC (P8A21_13050), hemC (P8A21_17380).
Step 6: Hydroxymethylbilane <=> Uroporphyrinogen III. Hydroxymethylbilane <=> Uroporphyrinogen III + H2O (R03165, EC 4.2.1.75). Catalysed by uroporphyrinogen-III synthase: P8A21_14485; uroporphyrinogen III methyltransferase / synthase: P8A21_17375.
Step 7: Uroporphyrinogen III <=> Coproporphyrinogen III. Uroporphyrinogen III <=> Coproporphyrinogen III + 4 CO2 (R03197, EC 4.1.1.37). Catalysed by uroporphyrinogen decarboxylase: hemE (P8A21_31295).
Step 8: Coproporphyrinogen III <=> Protoporphyrinogen IX. Coproporphyrinogen III + 2 S-Adenosyl-L-methionine <=> Protoporphyrinogen IX + 2 CO2 + 2 L-Methionine + 2 5'-Deoxyadenosine (R06895, EC 1.3.98.3). Catalysed by oxygen-independent coproporphyrinogen III oxidase: P8A21_35415.
Step 9: Protoporphyrinogen IX <=> Protoporphyrin. Protoporphyrinogen IX + 3 Oxygen <=> Protoporphyrin + 3 Hydrogen peroxide (R03222, EC 1.3.3.4). Catalysed by protoporphyrinogen/coproporphyrinogen III oxidase: hemG (P8A21_31310). Alternatively: Protoporphyrinogen IX + 3 Quinone <=> Protoporphyrin + 3 Hydroquinone (R09489, EC 1.3.5.3). Catalysed by menaquinone-dependent protoporphyrinogen oxidase: P8A21_02715.
Step 10: Protoporphyrin <=> Heme. Protoporphyrin + Fe2+ <=> Heme + 2 H+ (R00310, EC 4.98.1.1). Catalysed by protoporphyrin/coproporphyrin ferrochelatase: P8A21_30160.

[Reaction sequence 2]
Step 1: Pyruvate <=> (S)-2-Acetolactate. (S)-2-Acetolactate + CO2 <=> 2 Pyruvate (R00226, EC 2.2.1.6). Catalysed by acetolactate synthase I/II/III large subunit: P8A21_04665, P8A21_09530, P8A21_13295, P8A21_28325, P8A21_32995; acetolactate synthase I/III small subunit: ilvN (P8A21_28330).
Step 2: (S)-2-Acetolactate <=> 3-Hydroxy-3-methyl-2-oxobutanoic acid (R05071, EC 1.1.1.86). Catalysed by ketol-acid reductoisomerase: ilvC (P8A21_28335).
Step 3: 3-Hydroxy-3-methyl-2-oxobutanoic acid <=> (R)-2,3-Dihydroxy-3-methylbutanoate. (R)-2,3-Dihydroxy-3-methylbutanoate + NADP+ <=> 3-Hydroxy-3-methyl-2-oxobutanoic acid + NADPH + H+ (R04440, EC 1.1.1.86). Catalysed by ketol-acid reductoisomerase: ilvC.
- Alternative to steps 2-3: (S)-2-Acetolactate => (R)-2,3-Dihydroxy-3-methylbutanoate. (R)-2,3-Dihydroxy-3-methylbutanoate + NADP+ <=> (S)-2-Acetolactate + NADPH + H+ (R04439, EC 1.1.1.86). Catalysed by ketol-acid reductoisomerase: ilvC.
Step 4: (R)-2,3-Dihydroxy-3-methylbutanoate <=> 3-Methyl-2-oxobutanoic acid. (R)-2,3-Dihydroxy-3-methylbutanoate <=> 3-Methyl-2-oxobutanoic acid + H2O (R04441, EC 4.2.1.9). Catalysed by dihydroxy-acid dehydratase: ilvD (P8A21_17510).
Step 5: 3-Methyl-2-oxobutanoic acid <=> L-Valine. L-Valine + 2-Oxoglutarate <=> 3-Methyl-2-oxobutanoic acid + L-Glutamate (R01214, EC 2.6.1.42). Catalysed by branched-chain amino acid aminotransferase: P8A21_06730, P8A21_28405.
Step 6: New starting compound: 2-Oxobutanoate <=> (S)-2-Aceto-2-hydroxybutanoate. Pyruvate + 2-Oxobutanoate <=> (S)-2-Aceto-2-hydroxybutanoate + CO2 (R08648, EC 2.2.1.6). Catalysed by acetolactate synthase I/II/III large subunit: P8A21_04665, P8A21_09530, P8A21_13295, P8A21_28325, P8A21_32995; acetolactate synthase I/III small subunit: ilvN.
Step 7: (S)-2-Aceto-2-hydroxybutanoate <=> (R)-3-Hydroxy-3-methyl-2-oxopentanoate (R05069, EC 1.1.1.86). Catalysed by ketol-acid reductoisomerase: ilvC.
Step 8: (R)-3-Hydroxy-3-methyl-2-oxopentanoate <=> (R)-2,3-Dihydroxy-3-methylpentanoate. (R)-2,3-Dihydroxy-3-methylpentanoate + NADP+ <=> (R)-3-Hydroxy-3-methyl-2-oxopentanoate + NADPH + H+ (R05068, EC 1.1.1.86). Catalysed by ketol-acid reductoisomerase: ilvC.
Step 9: (R)-2,3-Dihydroxy-3-methylpentanoate <=> (S)-3-Methyl-2-oxopentanoic acid. (R)-2,3-Dihydroxy-3-methylpentanoate <=> (S)-3-Methyl-2-oxopentanoic acid + H2O (R05070, EC 4.2.1.9). Catalysed by dihydroxy-acid dehydratase: ilvD.
Step 10: (S)-3-Methyl-2-oxopentanoic acid <=> L-Isoleucine. L-Isoleucine + 2-Oxoglutarate <=> (S)-3-Methyl-2-oxopentanoic acid + L-Glutamate (R02199, EC 2.6.1.42). Catalysed by branched-chain amino acid aminotransferase: P8A21_06730, P8A21_28405.

[Reaction sequence 3]
Step 1: 5-Phospho-alpha-D-ribose 1-diphosphate <=> 1-(5-Phospho-D-ribosyl)-ATP. 1-(5-Phospho-D-ribosyl)-ATP + Diphosphate <=> ATP + 5-Phospho-alpha-D-ribose 1-diphosphate (R01071, EC 2.4.2.17). Catalysed by ATP phosphoribosyltransferase: hisG (P8A21_06145).
Step 2: 1-(5-Phospho-D-ribosyl)-ATP <=> Phosphoribosyl-AMP. 1-(5-Phospho-D-ribosyl)-ATP + H2O <=> Phosphoribosyl-AMP + Diphosphate (R04035, EC 3.6.1.31). Catalysed by phosphoribosyl-ATP pyrophosphohydrolase: P8A21_06150.
Step 3: Phosphoribosyl-AMP <=> 5-(5-Phospho-D-ribosylaminoformimino)-1-(5-phosphoribosyl)-imidazole-4-carboxamide. Phosphoribosyl-AMP + H2O <=> 5-(5-Phospho-D-ribosylaminoformimino)-1-(5-phosphoribosyl)-imidazole-4-carboxamide (R04037, EC 3.5.4.19). Catalysed by phosphoribosyl-AMP cyclohydrolase: hisI (P8A21_09740).
Step 4: 5-(5-Phospho-D-ribosylaminoformimino)-1-(5-phosphoribosyl)-imidazole-4-carboxamide <=> N-(5'-Phospho-D-1'-ribulosylformimino)-5-amino-1-(5''-phospho-D-ribosyl)-4-imidazolecarboxamide (R04640, EC 5.3.1.16). Catalysed by phosphoribosyl isomerase A: priA (P8A21_09795).
Step 5: N-(5'-Phospho-D-1'-ribulosylformimino)-5-amino-1-(5''-phospho-D-ribosyl)-4-imidazolecarboxamide <=> D-erythro-1-(Imidazol-4-yl)glycerol 3-phosphate. N-(5'-Phospho-D-1'-ribulosylformimino)-5-amino-1-(5''-phospho-D-ribosyl)-4-imidazolecarboxamide + L-Glutamine <=> D-erythro-1-(Imidazol-4-yl)glycerol 3-phosphate + 1-(5'-Phosphoribosyl)-5-amino-4-imidazolecarboxamide + L-Glutamate (R04558, EC 4.3.2.10). Catalysed by imidazole glycerol-phosphate synthase subunit HisF: hisF (P8A21_09785); imidazole glycerol-phosphate synthase subunit HisH: hisH (P8A21_09800).
Step 6: D-erythro-1-(Imidazol-4-yl)glycerol 3-phosphate <=> 3-(Imidazol-4-yl)-2-oxopropyl phosphate. D-erythro-1-(Imidazol-4-yl)glycerol 3-phosphate <=> 3-(Imidazol-4-yl)-2-oxopropyl phosphate + H2O (R03457, EC 4.2.1.19). Catalysed by imidazoleglycerol-phosphate dehydratase: hisB (P8A21_09810).
Step 7: 3-(Imidazol-4-yl)-2-oxopropyl phosphate <=> L-Histidinol phosphate. L-Histidinol phosphate + 2-Oxoglutarate <=> 3-(Imidazol-4-yl)-2-oxopropyl phosphate + L-Glutamate (R03243, EC 2.6.1.9). Catalysed by histidinol-phosphate aminotransferase: P8A21_09815, hisC (P8A21_19940).
Step 8: L-Histidinol phosphate <=> L-Histidinol. L-Histidinol phosphate + H2O <=> L-Histidinol + Orthophosphate (R03013, EC 3.1.3.15). Catalysed by histidinol-phosphatase: hisN (P8A21_26755).
Step 9: L-Histidinol <=> L-Histidinal. L-Histidinol + NAD+ <=> L-Histidinal + NADH + H+ (R03012, EC 1.1.1.23). Catalysed by histidinol dehydrogenase: hisD (P8A21_09820).
Step 10: L-Histidinal <=> L-Histidine. L-Histidinal + H2O + NAD+ <=> L-Histidine + NADH + H+ (R01163, EC 1.1.1.23). Catalysed by histidinol dehydrogenase: hisD.

[Reaction sequence 4]
Step 1: GTP <=> 2,5-Diamino-6-(5-phospho-D-ribosylamino)pyrimidin-4(3H)-one. GTP + 4 H2O <=> Formate + 2,5-Diamino-6-(5-phospho-D-ribosylamino)pyrimidin-4(3H)-one + 2 Orthophosphate (R00425, EC 3.5.4.25). Catalysed by 3,4-dihydroxy 2-butanone 4-phosphate synthase / GTP cyclohydrolase II: P8A21_06160.
Step 2: 2,5-Diamino-6-(5-phospho-D-ribosylamino)pyrimidin-4(3H)-one <=> 5-Amino-6-(5'-phosphoribosylamino)uracil. 2,5-Diamino-6-(5-phospho-D-ribosylamino)pyrimidin-4(3H)-one + H2O <=> 5-Amino-6-(5'-phosphoribosylamino)uracil + Ammonia (R03459, EC 3.5.4.26). Catalysed by diaminohydroxyphosphoribosylaminopyrimidine deaminase / 5-amino-6-(5-phosphoribosylamino)uracil reductase: ribD (P8A21_06175).
Step 3: 5-Amino-6-(5'-phosphoribosylamino)uracil <=> 5-Amino-6-(5'-phospho-D-ribitylamino)uracil. 5-Amino-6-(5'-phospho-D-ribitylamino)uracil + NADP+ <=> 5-Amino-6-(5'-phosphoribosylamino)uracil + NADPH + H+ (R03458, EC 1.1.1.193). Catalysed by diaminohydroxyphosphoribosylaminopyrimidine deaminase / 5-amino-6-(5-phosphoribosylamino)uracil reductase: ribD.
Step 4: 5-Amino-6-(5'-phospho-D-ribitylamino)uracil <=> 5-Amino-6-(1-D-ribitylamino)uracil. 5-Amino-6-(5'-phospho-D-ribitylamino)uracil + H2O <=> 5-Amino-6-(1-D-ribitylamino)uracil + Orthophosphate (R07280, EC 3.1.3.104). Catalysed by FMN hydrolase / 5-amino-6-(5-phospho-D-ribitylamino)uracil phosphatase: P8A21_16610.
Step 5: New starting compound: D-Ribulose 5-phosphate <=> L-3,4-Dihydroxybutan-2-one 4-phosphate. D-Ribulose 5-phosphate <=> L-3,4-Dihydroxybutan-2-one 4-phosphate + Formate (R07281, EC 4.1.99.12). Catalysed by 3,4-dihydroxy 2-butanone 4-phosphate synthase / GTP cyclohydrolase II: P8A21_06160.
Step 6: 5-Amino-6-(1-D-ribitylamino)uracil + L-3,4-Dihydroxybutan-2-one 4-phosphate <=> 6,7-Dimethyl-8-(D-ribityl)lumazine. 5-Amino-6-(1-D-ribitylamino)uracil + L-3,4-Dihydroxybutan-2-one 4-phosphate <=> 6,7-Dimethyl-8-(D-ribityl)lumazine + 2 H2O + Orthophosphate (R04457, EC 2.5.1.78). Catalysed by 6,7-dimethyl-8-ribityllumazine synthase: ribH (P8A21_06155).
Step 7: 6,7-Dimethyl-8-(D-ribityl)lumazine <=> Riboflavin. 2 6,7-Dimethyl-8-(D-ribityl)lumazine <=> Riboflavin + 5-Amino-6-(1-D-ribitylamino)uracil (R00066, EC 2.5.1.9). Catalysed by riboflavin synthase: P8A21_06170.
Step 8: Riboflavin <=> FMN. ATP + Riboflavin <=> ADP + FMN (R00549, EC 2.7.1.26). Catalysed by riboflavin kinase / FMN adenylyltransferase: P8A21_29450.
Step 9: FMN <=> FAD. ATP + FMN <=> Diphosphate + FAD (R00161, EC 2.7.7.2). Catalysed by riboflavin kinase / FMN adenylyltransferase: P8A21_29450.

[Reaction sequence 5]
Step 1: D-Glyceraldehyde 3-phosphate + Pyruvate <=> 1-Deoxy-D-xylulose 5-phosphate. Pyruvate + D-Glyceraldehyde 3-phosphate <=> 1-Deoxy-D-xylulose 5-phosphate + CO2 (R05636, EC 2.2.1.7). Catalysed by 1-deoxy-D-xylulose-5-phosphate synthase: dxs (P8A21_31230), dxs (P8A21_35375).
Step 2: 1-Deoxy-D-xylulose 5-phosphate <=> 2-C-Methyl-D-erythritol 4-phosphate. 2-C-Methyl-D-erythritol 4-phosphate + NADP+ <=> 1-Deoxy-D-xylulose 5-phosphate + NADPH + H+ (R05688, EC 1.1.1.267). Catalysed by 1-deoxy-D-xylulose-5-phosphate reductoisomerase: dxr (P8A21_29365).
Step 3: 2-C-Methyl-D-erythritol 4-phosphate <=> 4-(Cytidine 5'-diphospho)-2-C-methyl-D-erythritol. 2-C-Methyl-D-erythritol 4-phosphate + CTP <=> 4-(Cytidine 5'-diphospho)-2-C-methyl-D-erythritol + Diphosphate (R05633, EC 2.7.7.60). Catalysed by 2-C-methyl-D-erythritol 4-phosphate cytidylyltransferase: ispD (P8A21_21775).
Step 4: 4-(Cytidine 5'-diphospho)-2-C-methyl-D-erythritol <=> 2-Phospho-4-(cytidine 5'-diphospho)-2-C-methyl-D-erythritol. 4-(Cytidine 5'-diphospho)-2-C-methyl-D-erythritol + ATP <=> 2-Phospho-4-(cytidine 5'-diphospho)-2-C-methyl-D-erythritol + ADP (R05634, EC 2.7.1.148). Catalysed by 4-diphosphocytidyl-2-C-methyl-D-erythritol kinase: P8A21_15630.
Step 5: 2-Phospho-4-(cytidine 5'-diphospho)-2-C-methyl-D-erythritol <=> 2-C-Methyl-D-erythritol 2,4-cyclodiphosphate. 2-Phospho-4-(cytidine 5'-diphospho)-2-C-methyl-D-erythritol <=> 2-C-Methyl-D-erythritol 2,4-cyclodiphosphate + CMP (R05637, EC 4.6.1.12). Catalysed by 2-C-methyl-D-erythritol 2,4-cyclodiphosphate synthase: ispF (P8A21_21780).
Step 6: 2-C-Methyl-D-erythritol 2,4-cyclodiphosphate <=> 1-Hydroxy-2-methyl-2-butenyl 4-diphosphate. 2-C-Methyl-D-erythritol 2,4-cyclodiphosphate + 2 Reduced ferredoxin <=> 1-Hydroxy-2-methyl-2-butenyl 4-diphosphate + H2O + 2 Oxidized ferredoxin (R08689, EC 1.17.7.1). Catalysed by (E)-4-hydroxy-3-methylbut-2-enyl-diphosphate synthase: ispG (P8A21_29375). Alternatively: 1-Hydroxy-2-methyl-2-butenyl 4-diphosphate + H2O + Oxidized flavodoxin <=> 2-C-Methyl-D-erythritol 2,4-cyclodiphosphate + Reduced flavodoxin (R10859, EC 1.17.7.3). Catalysed by (E)-4-hydroxy-3-methylbut-2-enyl-diphosphate synthase: ispG.
Step 7: 1-Hydroxy-2-methyl-2-butenyl 4-diphosphate <=> Isopentenyl diphosphate. 1-Hydroxy-2-methyl-2-butenyl 4-diphosphate + 2 Reduced ferredoxin + 2 H+ <=> Isopentenyl diphosphate + 2 Oxidized ferredoxin + H2O (R05884, EC 1.17.7.4). Catalysed by 4-hydroxy-3-methylbut-2-en-1-yl diphosphate reductase: P8A21_25890.
Step 8: Isopentenyl diphosphate <=> Dimethylallyl diphosphate (R01123, EC 5.3.3.2). Catalysed by isopentenyl-diphosphate Delta-isomerase: idi (P8A21_35285).

[Reaction sequence 6]
Step 1: L-Glutamyl-tRNA(Glu) <=> (S)-4-Amino-5-oxopentanoate. Reaction R04109 (P8A21_17385), as in step 2 of reaction sequence 1.
Step 2: (S)-4-Amino-5-oxopentanoate <=> 5-Aminolevulinate. Reaction R02272 (P8A21_06235, hemL), as in step 3 of reaction sequence 1.
Step 3: 5-Aminolevulinate <=> Porphobilinogen. Reaction R00036 (hemB), as in step 4 of reaction sequence 1.
Step 4: Porphobilinogen <=> Hydroxymethylbilane. Reaction R00084 (hemC), as in step 5 of reaction sequence 1.
Step 5: Hydroxymethylbilane <=> Uroporphyrinogen III. Reaction R03165 (P8A21_14485, P8A21_17375), as in step 6 of reaction sequence 1.
Step 6: Uroporphyrinogen III <=> Precorrin 2. 2 S-Adenosyl-L-methionine + Uroporphyrinogen III <=> 2 S-Adenosyl-L-homocysteine + Precorrin 2 (R03194, EC 2.1.1.107). Catalysed by uroporphyrin-III C-methyltransferase / precorrin-2 dehydrogenase / sirohydrochlorin ferrochelatase: cobA (P8A21_06795); uroporphyrinogen III methyltransferase / synthase: P8A21_17375.
Step 7: Precorrin 2 <=> Sirohydrochlorin. Precorrin 2 + NAD+ <=> Sirohydrochlorin + NADH + H+ (R03947, EC 1.3.1.76). Catalysed by uroporphyrin-III C-methyltransferase / precorrin-2 dehydrogenase / sirohydrochlorin ferrochelatase: cobA.
Step 8: Sirohydrochlorin <=> Siroheme. Siroheme + 2 H+ <=> Fe2+ + Sirohydrochlorin (R02864, EC 4.99.1.4). Catalysed by uroporphyrin-III C-methyltransferase / precorrin-2 dehydrogenase / sirohydrochlorin ferrochelatase: cobA.

[Reaction sequence 7]
Step 1: Chorismate <=> Anthranilate. Chorismate + Ammonia <=> Anthranilate + Pyruvate + H2O (R00985, EC 4.1.3.27). Catalysed by anthranilate synthase component I: P8A21_09735, P8A21_17195; anthranilate synthase component II: P8A21_17190. Alternatively: Chorismate + L-Glutamine <=> Anthranilate + Pyruvate + L-Glutamate (R00986, EC 4.1.3.27). Catalysed by anthranilate synthase component I: P8A21_09735, P8A21_17195; anthranilate synthase component II: P8A21_17190.
Step 2: Anthranilate <=> N-(5-Phospho-D-ribosyl)anthranilate. N-(5-Phospho-D-ribosyl)anthranilate + Diphosphate <=> Anthranilate + 5-Phospho-alpha-D-ribose 1-diphosphate (R01073, EC 2.4.2.18). Catalysed by anthranilate phosphoribosyltransferase: trpD (P8A21_10280), trpD (P8A21_17250).
Step 3: N-(5-Phospho-D-ribosyl)anthranilate <=> 1-(2-Carboxyphenylamino)-1-deoxy-D-ribulose 5-phosphate (R03509, EC 5.3.1.24). Catalysed by phosphoribosylanthranilate isomerase: P8A21_17165; phosphoribosyl isomerase A: priA.
Step 4: 1-(2-Carboxyphenylamino)-1-deoxy-D-ribulose 5-phosphate <=> Indoleglycerol phosphate. 1-(2-Carboxyphenylamino)-1-deoxy-D-ribulose 5-phosphate <=> Indoleglycerol phosphate + CO2 + H2O (R03508, EC 4.1.1.48). Catalysed by indole-3-glycerol phosphate synthase: trpC (P8A21_09715), P8A21_17245.
Step 5: Indoleglycerol phosphate <=> L-Tryptophan. L-Serine + Indoleglycerol phosphate <=> L-Tryptophan + D-Glyceraldehyde 3-phosphate + H2O (R02722, EC 4.2.1.20). Catalysed by tryptophan synthase alpha chain: trpA (P8A21_09700), trpA (P8A21_17235); tryptophan synthase beta chain: trpB (P8A21_09705), trpB (P8A21_17240).

[Reaction sequence 8]
Step 1: L-Aspartate <=> 4-Phospho-L-aspartate. ATP + L-Aspartate <=> ADP + 4-Phospho-L-aspartate (R00480, EC 2.7.2.4). Catalysed by aspartate kinase: P8A21_18260.
Step 2: 4-Phospho-L-aspartate <=> L-Aspartate 4-semialdehyde. L-Aspartate 4-semialdehyde + Orthophosphate + NADP+ <=> 4-Phospho-L-aspartate + NADPH + H+ (R02291, EC 1.2.1.11). Catalysed by aspartate-semialdehyde dehydrogenase: P8A21_12770, P8A21_18255.
Step 3: L-Aspartate 4-semialdehyde <=> L-Homoserine. L-Homoserine + NAD+ <=> L-Aspartate 4-semialdehyde + NADH + H+ (R01773, EC 1.1.1.3). Catalysed by homoserine dehydrogenase: P8A21_27400. Alternatively: L-Homoserine + NADP+ <=> L-Aspartate 4-semialdehyde + NADPH + H+ (R01775, EC 1.1.1.3). Catalysed by homoserine dehydrogenase: P8A21_27400.
Step 4: L-Homoserine <=> O-Phospho-L-homoserine. ATP + L-Homoserine <=> ADP + O-Phospho-L-homoserine (R01771, EC 2.7.1.39). Catalysed by homoserine kinase: thrB (P8A21_27410); homoserine kinase type II: P8A21_13930.
Step 5: O-Phospho-L-homoserine <=> L-Threonine. O-Phospho-L-homoserine + H2O <=> L-Threonine + Orthophosphate (R01466, EC 4.2.3.1). Catalysed by threonine synthase: P8A21_13955, thrC (P8A21_21995), P8A21_25980, thrC (P8A21_27405).

[Reaction sequence 9 (genes listed for only part of it)]
Step 1: Geranylgeranyl diphosphate <=> Prephytoene diphosphate. 2 Geranylgeranyl diphosphate <=> Diphosphate + Prephytoene diphosphate (R02065, EC 2.5.1.32). Catalysed by 15-cis-phytoene synthase: P8A21_02425, hpnD (P8A21_35345).
Step 2: Prephytoene diphosphate <=> 15-cis-Phytoene. Prephytoene diphosphate <=> Diphosphate + 15-cis-Phytoene (R04218, EC 2.5.1.32). Catalysed by 15-cis-phytoene synthase: P8A21_02425, hpnD.
Step 3: 15-cis-Phytoene <=> 15,9'-dicis-Phytofluene. Reaction R09653. No gene is listed for this step.
Step 4: 15,9'-dicis-Phytofluene <=> 9,15,9'-tricis-zeta-Carotene. Reaction R09654. No gene is listed for this step.
Step 5: 9,15,9'-tricis-zeta-Carotene <=> 9,9'-dicis-zeta-Carotene. Reaction R09655. No gene is listed for this step.
Step 6: 9,9'-dicis-zeta-Carotene <=> 7,9,9'-tricis-Neurosporene. Reaction R09656. No gene is listed for this step.
Step 7: 7,9,9'-tricis-Neurosporene <=> 7,9,7',9'-tetracis-Lycopene. Reaction R09658. No gene is listed for this step.
Step 8: 7,9,7',9'-tetracis-Lycopene <=> Lycopene. Reaction R07512. No gene is listed for this step.
Step 9: From the product of step 2: 15-cis-Phytoene <=> all-trans-Phytofluene. 15-cis-Phytoene + Acceptor <=> all-trans-Phytofluene + Reduced acceptor (R09692, EC 1.3.99.28, 1.3.99.29, 1.3.99.31). Catalysed by phytoene desaturase: P8A21_02420.
Step 10: all-trans-Phytofluene <=> all-trans-zeta-Carotene. all-trans-Phytofluene + Acceptor <=> all-trans-zeta-Carotene + Reduced acceptor (R04787, EC 1.3.99.28, 1.3.99.29, 1.3.99.31). Catalysed by phytoene desaturase: P8A21_02420.
Step 11: all-trans-zeta-Carotene <=> all-trans-Neurosporene. all-trans-zeta-Carotene + Reduced acceptor + Oxygen <=> all-trans-Neurosporene + 2 H2O + Acceptor (R04798, EC 1.3.99.26, 1.3.99.28, 1.3.99.31). Catalysed by phytoene desaturase: P8A21_02420.
Step 12: all-trans-Neurosporene <=> Lycopene. all-trans-Neurosporene + Reduced acceptor + Oxygen <=> Lycopene + Acceptor + 2 H2O (R04800, EC 1.3.99.26, 1.3.99.31). Catalysed by phytoene desaturase: P8A21_02420.

[Reaction sequence 10]
Step 1: Ammonia <=> L-Glutamine. ATP + L-Glutamate + Ammonia <=> ADP + Orthophosphate + L-Glutamine (R00253, EC 6.3.1.2). Catalysed by glutamine synthetase: P8A21_04180, P8A21_07130, glnA (P8A21_10525), glnII (P8A21_10580), glnA (P8A21_10770).
Step 2: L-Glutamine <=> Carbamoyl phosphate. 2 ATP + L-Glutamine + HCO3- + H2O <=> 2 ADP + Orthophosphate + L-Glutamate + Carbamoyl phosphate (R00575, EC 6.3.5.5). Catalysed by carbamoyl-phosphate synthase large subunit: carB (P8A21_06385); carbamoyl-phosphate synthase small subunit: carA (P8A21_06390).
Step 3: Carbamoyl phosphate <=> L-Citrulline. Carbamoyl phosphate + L-Ornithine <=> Orthophosphate + L-Citrulline (R01398, EC 2.1.3.3). Catalysed by ornithine carbamoyltransferase: argF (P8A21_30765).
Step 4: L-Citrulline <=> N-(L-Arginino)succinate. ATP + L-Citrulline + L-Aspartate <=> AMP + Diphosphate + N-(L-Arginino)succinate (R01954, EC 6.3.4.5). Catalysed by argininosuccinate synthase: argG (P8A21_24185).
Step 5: N-(L-Arginino)succinate <=> L-Arginine. N-(L-Arginino)succinate <=> Fumarate + L-Arginine (R01086, EC 4.3.2.1). Catalysed by argininosuccinate lyase: argH (P8A21_06885).
Step 6: L-Arginine <=> CO2 + Ammonia. L-Arginine + 2 H2O <=> L-Ornithine + CO2 + 2 Ammonia (R13308, EC 3.5.3.27). Catalysed by arginine dihydrolase: P8A21_10940.

[Reaction sequence 11]
Step 1: 3-Methyl-2-oxobutanoic acid + Acetyl-CoA <=> alpha-Isopropylmalate. alpha-Isopropylmalate + CoA <=> Acetyl-CoA + 3-Methyl-2-oxobutanoic acid + H2O (R01213, EC 2.3.3.13). Catalysed by 2-isopropylmalate synthase: leuA (P8A21_12210), P8A21_13540, cimA (P8A21_28435).
Step 2: alpha-Isopropylmalate <=> (2R,3S)-3-Isopropylmalate. alpha-Isopropylmalate <=> 2-Isopropylmaleate + H2O (R03968, EC 4.2.1.33). Catalysed by 3-isopropylmalate/(R)-2-methylmalate dehydratase large subunit: leuC (P8A21_28765); 3-isopropylmalate/(R)-2-methylmalate dehydratase small subunit: leuD (P8A21_28770). Then: (2R,3S)-3-Isopropylmalate <=> 2-Isopropylmaleate + H2O (R04001, EC 4.2.1.33). Catalysed by 3-isopropylmalate/(R)-2-methylmalate dehydratase large subunit: leuC; 3-isopropylmalate/(R)-2-methylmalate dehydratase small subunit: leuD.
Step 3: (2R,3S)-3-Isopropylmalate => 4-Methyl-2-oxopentanoate. (2R,3S)-3-Isopropylmalate + NAD+ <=> (2S)-2-Isopropyl-3-oxosuccinate + NADH + H+ (R04426, EC 1.1.1.85). Catalysed by 3-isopropylmalate dehydrogenase: P8A21_28400. Then: 4-Methyl-2-oxopentanoate + CO2 <=> (2S)-2-Isopropyl-3-oxosuccinate (R01652). Non-enzymatic.

[Reaction sequence 12]
Step 1: D-Glucose 1-phosphate <=> dTDP-glucose. dTTP + D-Glucose 1-phosphate <=> Diphosphate + dTDP-glucose (R02328, EC 2.7.7.24). Catalysed by glucose-1-phosphate thymidylyltransferase: P8A21_12520.
Step 2: dTDP-glucose <=> dTDP-4-oxo-6-deoxy-D-glucose. dTDP-glucose <=> dTDP-4-oxo-6-deoxy-D-glucose + H2O (R06513, EC 4.2.1.46). Catalysed by dTDP-glucose 4,6-dehydratase: rfbB (P8A21_12515), P8A21_37020.
Step 3: dTDP-4-oxo-6-deoxy-D-glucose <=> dTDP-4-dehydro-beta-L-rhamnose (R06514, EC 5.1.3.13). Catalysed by dTDP-4-dehydrorhamnose 3,5-epimerase: rfbC (P8A21_12505).
Step 4: dTDP-4-dehydro-beta-L-rhamnose <=> dTDP-L-rhamnose. dTDP-L-rhamnose + NADP+ <=> dTDP-4-dehydro-beta-L-rhamnose + NADPH + H+ (R02777, EC 1.1.1.133). Catalysed by dTDP-4-dehydrorhamnose reductase: rfbD (P8A21_12510), P8A21_37045.

[Reaction sequence 13]
Step 1: Dimethylallyl diphosphate + Isopentenyl diphosphate <=> Geranyl diphosphate. Dimethylallyl diphosphate + Isopentenyl diphosphate <=> Diphosphate + Geranyl diphosphate (R01658, EC 2.5.1.1). Catalysed by geranylgeranyl diphosphate synthase, type I: P8A21_02415, P8A21_26970, P8A21_35355, P8A21_37815.
Step 2: Geranyl diphosphate + Isopentenyl diphosphate <=> trans,trans-Farnesyl diphosphate. Geranyl diphosphate + Isopentenyl diphosphate <=> Diphosphate + trans,trans-Farnesyl diphosphate (R02003, EC 2.5.1.10). Catalysed by geranylgeranyl diphosphate synthase, type I: P8A21_02415, P8A21_26970, P8A21_35355, P8A21_37815.
Step 3: trans,trans-Farnesyl diphosphate + Isopentenyl diphosphate <=> Geranylgeranyl diphosphate. trans,trans-Farnesyl diphosphate + Isopentenyl diphosphate <=> Diphosphate + Geranylgeranyl diphosphate (R02061, EC 2.5.1.29). Catalysed by geranylgeranyl diphosphate synthase, type I: P8A21_02415, P8A21_26970, P8A21_35355, P8A21_37815.

[Reaction sequence 14 (genes listed for only part of it)]
Step 1: L-Aspartate <=> 4-Phospho-L-aspartate. Reaction R00480 (P8A21_18260), as in step 1 of reaction sequence 8.
Step 2: 4-Phospho-L-aspartate <=> L-Aspartate 4-semialdehyde. Reaction R02291 (P8A21_12770, P8A21_18255), as in step 2 of reaction sequence 8.
Step 3: L-Aspartate 4-semialdehyde <=> (2S,4S)-4-Hydroxy-2,3,4,5-tetrahydrodipicolinate. L-Aspartate 4-semialdehyde + Pyruvate <=> (2S,4S)-4-Hydroxy-2,3,4,5-tetrahydrodipicolinate + H2O (R10147, EC 4.3.3.7). Catalysed by 4-hydroxy-tetrahydrodipicolinate synthase: P8A21_00295, P8A21_08905, dapA (P8A21_08970), dapA (P8A21_29585), P8A21_31800, P8A21_31870.
Step 4: (2S,4S)-4-Hydroxy-2,3,4,5-tetrahydrodipicolinate <=> 2,3,4,5-Tetrahydrodipicolinate. 2,3,4,5-Tetrahydrodipicolinate + NAD+ + H2O <=> (2S,4S)-4-Hydroxy-2,3,4,5-tetrahydrodipicolinate + NADH + H+ (R04198, EC 1.17.1.8). Catalysed by 4-hydroxy-tetrahydrodipicolinate reductase: dapB (P8A21_29560). Alternatively: 2,3,4,5-Tetrahydrodipicolinate + NADP+ + H2O <=> (2S,4S)-4-Hydroxy-2,3,4,5-tetrahydrodipicolinate + NADPH + H+ (R04199, EC 1.17.1.8). Catalysed by 4-hydroxy-tetrahydrodipicolinate reductase: dapB.
Step 5: 2,3,4,5-Tetrahydrodipicolinate <=> LL-2,6-Diaminoheptanedioate. Reaction R07613. No gene is listed for this step.
Step 6: LL-2,6-Diaminoheptanedioate <=> meso-2,6-Diaminoheptanedioate (R02735, EC 5.1.1.7). Catalysed by diaminopimelate epimerase: dapF (P8A21_29820).
Step 7: meso-2,6-Diaminoheptanedioate <=> L-Lysine. meso-2,6-Diaminoheptanedioate <=> L-Lysine + CO2 (R00451, EC 4.1.1.20). Catalysed by diaminopimelate decarboxylase: P8A21_14380, lysA (P8A21_27395), P8A21_27935, lysA (P8A21_30940), P8A21_36165.

[Reaction sequence 15 (genes listed for only part of it)]
Step 1: Phosphoenolpyruvate + D-Erythrose 4-phosphate <=> 2-Dehydro-3-deoxy-D-arabino-heptonate 7-phosphate. Phosphoenolpyruvate + D-Erythrose 4-phosphate + H2O <=> 2-Dehydro-3-deoxy-D-arabino-heptonate 7-phosphate + Orthophosphate (R01826, EC 2.5.1.54). Catalysed by 3-deoxy-7-phosphoheptulonate synthase: P8A21_10145.
Step 2: 2-Dehydro-3-deoxy-D-arabino-heptonate 7-phosphate <=> 3-Dehydroquinate. 2-Dehydro-3-deoxy-D-arabino-heptonate 7-phosphate <=> 3-Dehydroquinate + Orthophosphate (R03083, EC 4.2.3.4). Catalysed by shikimate kinase / 3-dehydroquinate synthase: aroB (P8A21_06445).
Step 3: 3-Dehydroquinate <=> 3-Dehydroshikimate. 3-Dehydroquinate <=> 3-Dehydroshikimate + H2O (R03084, EC 4.2.1.10). Catalysed by 3-dehydroquinate dehydratase II: aroQ (P8A21_06440), aroQ (P8A21_32925).
Step 4: 3-Dehydroshikimate <=> Shikimate. Reaction R02413. No gene is listed for this step.
Step 5: Shikimate <=> Shikimate 3-phosphate. ATP + Shikimate <=> ADP + Shikimate 3-phosphate (R02412, EC 2.7.1.71). Catalysed by shikimate kinase / 3-dehydroquinate synthase: aroB.
Step 6: Shikimate 3-phosphate <=> 5-O-(1-Carboxyvinyl)-3-phosphoshikimate. Phosphoenolpyruvate + Shikimate 3-phosphate <=> Orthophosphate + 5-O-(1-Carboxyvinyl)-3-phosphoshikimate (R03460, EC 2.5.1.19). Catalysed by 3-phosphoshikimate 1-carboxyvinyltransferase: aroA (P8A21_26775), aroA (P8A21_29350).
Step 7: 5-O-(1-Carboxyvinyl)-3-phosphoshikimate <=> Chorismate. 5-O-(1-Carboxyvinyl)-3-phosphoshikimate <=> Chorismate + Orthophosphate (R01714, EC 4.2.3.5). Catalysed by chorismate synthase: aroC (P8A21_06450).

[Reaction sequence 16 (genes listed for only part of it)]
Step 1: Acetyl-CoA + Oxaloacetate <=> Citrate. Citrate + CoA <=> Acetyl-CoA + H2O + Oxaloacetate (R00351, EC 2.3.3.1). Catalysed by citrate synthase: P8A21_13155, P8A21_22740, P8A21_30040, P8A21_30045.
Step 2: Citrate <=> cis-Aconitate. Citrate <=> cis-Aconitate + H2O (R01325, EC 4.2.1.3). Catalysed by aconitate hydratase A / 2-methylisocitrate dehydratase: acnA (P8A21_31100).
Step 3: cis-Aconitate <=> Isocitrate. Isocitrate <=> cis-Aconitate + H2O (R01900, EC 4.2.1.3). Catalysed by aconitate hydratase A / 2-methylisocitrate dehydratase: acnA.
Step 4: Isocitrate <=> Glyoxylate. Reaction R00479. No gene is listed for this step.
Step 5: Acetyl-CoA + Glyoxylate <=> (S)-Malate. (S)-Malate + CoA <=> Acetyl-CoA + H2O + Glyoxylate (R00472, EC 2.3.3.9). Catalysed by malate synthase: aceB (P8A21_32550).
Step 6: (S)-Malate <=> Oxaloacetate. (S)-Malate + NAD+ <=> Oxaloacetate + NADH + H+ (R00342, EC 1.1.1.37). Catalysed by malate dehydrogenase: P8A21_24655.

[Reaction sequence 17 (genes listed for only part of it)]
Step 1: L-Valine <=> 3-Methyl-2-oxobutanoic acid. Reaction R01214 (P8A21_06730, P8A21_28405), as in step 5 of reaction sequence 2.
Step 2: 3-Methyl-2-oxobutanoic acid <=> 2-Dehydropantoate. 5,10-Methylenetetrahydrofolate + 3-Methyl-2-oxobutanoic acid + H2O <=> Tetrahydrofolate + 2-Dehydropantoate (R01226, EC 2.1.2.11). Catalysed by 3-methyl-2-oxobutanoate hydroxymethyltransferase: panB (P8A21_10825).
Step 3: 2-Dehydropantoate <=> (R)-Pantoate. Reaction R02472. No gene is listed for this step.
Step 4: New starting compound: L-Aspartate <=> beta-Alanine. L-Aspartate <=> beta-Alanine + CO2 (R00489, EC 4.1.1.11, 4.1.1.15). Catalysed by aspartate 1-decarboxylase: P8A21_36140; glutamate decarboxylase: P8A21_17815.
Step 5: (R)-Pantoate + beta-Alanine <=> Pantothenate. ATP + (R)-Pantoate + beta-Alanine <=> AMP + Diphosphate + Pantothenate (R02473, EC 6.3.2.1). Catalysed by pantoate--beta-alanine ligase: panC (P8A21_17650).

[Reaction sequence 18 (genes listed for only part of it)]
Step 1: D-Glucose 1-phosphate <=> ADP-glucose. Reaction R00948. No gene is listed for this step.
Step 2: ADP-glucose <=> Amylose. Reaction R02421. No gene is listed for this step.
Step 3: Amylose <=> Starch (R02110, EC 2.4.1.18). Catalysed by 1,4-alpha-glucan branching enzyme: glgB (P8A21_27780).
Step 4: Starch <=> Maltodextrin. Starch + n H2O <=> (n+1) Maltodextrin (R11261, EC 3.2.1.68). Catalysed by isoamylase: glgX (P8A21_27845), glgX (P8A21_31590).
Step 5: Maltodextrin <=> 1-alpha-D-[(1->4)-alpha-D-Glucosyl](n-1)-alpha-D-glucopyranoside (R01824, EC 5.4.99.15). Catalysed by (1->4)-alpha-D-glucan 1-alpha-D-glucosylmutase: treY (P8A21_31585).
Step 6: 1-alpha-D-[(1->4)-alpha-D-Glucosyl](n-1)-alpha-D-glucopyranoside <=> alpha,alpha-Trehalose. 1-alpha-D-[(1->4)-alpha-D-Glucosyl](n-1)-alpha-D-glucopyranoside + H2O <=> alpha,alpha-Trehalose + Maltodextrin (R11256, EC 3.2.1.141). Catalysed by maltooligosyltrehalose trehalohydrolase: treZ (P8A21_31555).

[Reaction sequence 19]
Step 1: Chorismate <=> Prephenate (R01715, EC 5.4.99.5). Catalysed by chorismate mutase: P8A21_09575; chorismate mutase: P8A21_24470, P8A21_38470; chorismate mutase: aroH (P8A21_08115).
Step 2: Prephenate <=> Phenylpyruvate. Prephenate <=> Phenylpyruvate + H2O + CO2 (R01373, EC 4.2.1.51). Catalysed by prephenate dehydratase: pheA (P8A21_20080).
Step 3: Phenylpyruvate <=> L-Phenylalanine. L-Phenylalanine + 2-Oxoglutarate <=> Phenylpyruvate + L-Glutamate (R00694, EC 2.6.1.1, 2.6.1.9). Catalysed by aspartate aminotransferase: P8A21_23700; histidinol-phosphate aminotransferase: P8A21_09815, hisC.

[Reaction sequence 20]
Step 1: L-Glutamate + L-Cysteine => gamma-L-Glutamyl-L-cysteine. ATP + L-Glutamate + L-Cysteine <=> ADP + Orthophosphate + gamma-L-Glutamyl-L-cysteine (R00894, EC 6.3.2.2). Catalysed by glutamate---cysteine ligase: egtA (P8A21_36610).

This pathway is Biosynthesis of secondary metabolites - Streptomyces poriferorum.
KEGG pathway spof01110
Class: Pathway map
